Menaquinol Biosythesis (SMP0667244)

Organism: Bacillus subtilis
Category: Metabolite Pathway / Metabolic
Propagated by homology from SMP0001911

Description:
Menaquinol biosynthesis starts with chorismate being metabolized into isochorismate through a isochorismate synthase. Isochorismate then interacts with 2-oxoglutare and a hydrogen ion through a 2-succinyl-5-enolpyruvyl-6-hydroxy-3-cyclohexene-1-carboxylate synthase resulting in the release of a carbon dioxide and a 2-succinyl-5-enolpyruvyl-6-hydroxy-3-cyclohexene-1-carboxylate. The latter compound then interacts with (1R,6R)-2-succinyl-6-hydroxy-2,4-cyclohexadiene-1-carboxylate synthase resulting in the release of a pyruvate and a (1R,6R)-6-hydroxy-2-succinylcyclohexa-2,4-diene-1-carboxylate. This compound is the dehydrated through a o-succinylbenzoate synthase resulting in the release of a water molecule and a 2-succinylbenzoate. This compound then interacts with a coenzyme A and an ATP through a o-succinylbenzoate CoA ligase resulting in the release of a diphosphate, a AMP and a succinylbenzoyl-CoA. The latter compound interacts with a hydrogen ion through a 1,4-dihydroxy-2-naphthoyl-CoA synthase resulting in the release of a water molecule or a 1,4-dihydroxy-2-naphthoyl-CoA. This compound then interacts with water through a 1,4-dihydroxy-2-naphthoyl-CoA thioesterase resulting in the release of a coenzyme A, a hydrogen ion and a 1,4-dihydroxy-2-naphthoate. The 1,4-dihydroxy-2-naphthoate can interact with either farnesylfarnesylgeranyl-PP or octaprenyl diphosphate and a hydrogen ion through a 1,4-dihydroxy-2-naphthoate octaprenyltransferase resulting in a release of a carbon dioxide, a pyrophosphate and a demethylmenaquinol-8. This compound then interacts with SAM through a bifunctional 2-octaprenyl-6-methoxy-1,4-benzoquinone methylase and S-adenosylmethionine:2-DMK methyltransferase resulting in a hydrogen ion, a s-adenosyl-L-homocysteine and a menaquinol.